Putida_base (Unsaif/metabolic_modelling_advancements): Phosphate and sulfur
Organism: an organism or community that the file does not name
4 reactions and 2 genes.
The model file names no subsystems; reactions are grouped by the subsystem or pathway that their identifiers have in BiGG, VMH, KEGG or MetaCyc, so a group may be only a fragment of its pathway.

reaction | equation | compartment | EC | gene rule | PMID
FDMO_1: FmnRD dependent monooxygenase  methanesulfonate | Methanesulfonate + O2 + Flavin mononucleotide reduced => Formaldehyde + FMN + H+ + H2O + Sulfite | cytosol | - | NP_745362.1 | -
SULR_1: Sulfite reductase  NADPH2 | 4 H+ + 3 Nicotinamide adenine dinucleotide phosphate - reduced + Sulfite => 3 H2O + Hydrogen sulfide + 3 Nicotinamide adenine dinucleotide phosphate | cytosol | 1.8.1.2 | NP_746737.1 | -
FDMO3_1: FMN dependent monooxygenase  hexanesulfonate | O2 + Flavin mononucleotide reduced + Hexanesulfonate => FMN + H+ + H2O + Sulfite + Hexanal | cytosol | - | NP_745362.1 | -
FDMO4_1: FMN dependent monooxygenase  taurine | O2 + Taurine + Flavin mononucleotide reduced => FMN + H+ + H2O + Sulfite + Aminoacetaldehyde | cytosol | - | NP_745362.1 | -